One subsystem of Path2Models BMID000000140955, a genome-scale metabolic model of Leptotrichia buccalis (strain ATCC 14201 / DSM 1135 / JCM 12969 / NCTC 10249): 9 reactions and 13 genes.
The model assigns no subsystems; reactions are grouped by the KEGG pathway of their KEGG reaction, so a group may be only a fragment of its pathway. Arrows are two-way because the pipeline did not curate directions.

- 2 H(+) + 3 H2O + 3 NADP(+) + hydrogen selenide ⇌ 5 H(+) + selenous acid + 3 NADPH in the intracellular. Hydrogen selenide:NADP+ oxidoreductase (EC 1.8.1.2, 1.8.1.9), encoded by Lebu_1955.
- H(+) + selenous acid + 4 glutathione ⇌ glutathione disulfide(2-) + 3 H2O + selenodiglutathione(2-) in the intracellular. R09367, no gene assigned.
- H(+) + L-alanine zwitterion + an oxidized electron acceptor + hydrogen selenide ⇌ AH2 + L-selenocysteine zwitterion in the intracellular. L-selenocysteine selenide-lyase (L-alanine-forming) (EC 4.4.1.16), encoded by Lebu_0495.
- 2 H(+) + selenic acid + ATP ⇌ 2 H(+) + diphosphate(3-) + adenosine 5'-phosphoselenate in the intracellular. ATP:selenate adenylyltransferase (EC 2.7.7.4), encoded by Lebu_0376 or Lebu_0377 or MetaCyc_GHCR_393_MONOMER or MetaCyc_GHCR_248_MONOMER or MetaCyc_GHCR_394_MONOMER.
- diphosphate(3-) + AMP + Sem-tRNA(Met) ⇌ L-selenomethionine + ATP + tRNA(Met) in the intracellular. Selenomethionine:tRNAMet ligase (AMP-forming) (EC 6.1.1.10), encoded by Lebu_0685.
- 5 H(+) + L-selenomethionine + tetrahydropteroyltri-L-glutamate(4-) ⇌ 5 H(+) + selenohomocysteine + 5-methyltetrahydropteroyltri-L-glutamate(4-) in the intracellular. 5-methyltetrahydropteroyltri-L-glutamate:L-selenohomocysteine Se-methyltransferase (EC 2.1.1.13, 2.1.1.14), encoded by Lebu_0514 or Lebu_1463 or MetaCyc_GHCR_536_MONOMER.
- 2 H(+) + NH4(+) + pyruvate + selenohomocysteine ⇌ 2 H(+) + L-selenocystathionine + H2O in the intracellular. Selenocystathionine L-homocysteine-lyase (deaminating) (EC 4.4.1.8), encoded by Lebu_1479 or Lebu_2126.
- H2O + Se-methyl-L-selenocysteine zwitterion ⇌ NH4(+) + pyruvate + methylselenol in the intracellular. Se-methyl-L-selenocysteine methaneselenol-lyase (deaminating; pyruvate-forming) (EC 4.4.1.16), encoded by Lebu_0495.
- 2 H2O + 2 NADP(+) + methylselenol ⇌ 2 H(+) + Methylselenic acid + 2 NADPH in the intracellular. methaneselenol:NADP+ oxidoreductase (EC 1.8.1.9), encoded by Lebu_1955.

Genes: Lebu_1955, Lebu_0685, Lebu_0495, Lebu_0376, Lebu_0377, MetaCyc_GHCR_393_MONOMER, MetaCyc_GHCR_248_MONOMER, MetaCyc_GHCR_394_MONOMER, Lebu_1479, Lebu_2126, Lebu_0514, Lebu_1463, MetaCyc_GHCR_536_MONOMER

Subsystem: Selenocompound metabolism